Cardiolipin Biosynthesis CL(18:0/14:0/22:6(4Z,7Z,10Z,13Z,16Z,19Z)/20:5(5Z,8Z,11Z,14Z,17Z)) (SMP0212018)

Organism: Homo sapiens
Category: Metabolite Pathway / Metabolic

Summary
Cardiolipin (CL) is an important component of the inner mitochondrial membrane where it constitutes about 20% of the total lipid composition. It is essential for the optimal function of numerous enzymes that are involved in mitochondrial energy metabolism (Wikipedia). Cardiolipin biosynthesis occurs mainly in the mitochondria, but there also exists an alternative synthesis route for CDP-diacylglycerol that takes place in the endoplasmic reticulum. This second route may supplement this pathway. All membrane-localized enzymes are coloured dark green in the image. First, dihydroxyacetone phosphate (or glycerone phosphate) from glycolysis is used by the cytosolic enzyme glycerol-3-phosphate dehydrogenase [NAD(+)] to synthesize sn-glycerol 3-phosphate. Second, the mitochondrial outer membrane enzyme glycerol-3-phosphate acyltransferase esterifies an acyl-group to the sn-1 position of sn-glycerol 3-phosphate to form 1-acyl-sn-glycerol 3-phosphate (lysophosphatidic acid or LPA). Third, the enzyme 1-acyl-sn-glycerol-3-phosphate acyltransferase converts LPA into phosphatidic acid (PA or 1,2-diacyl-sn-glycerol 3-phosphate) by esterifying an acyl-group to the sn-2 position of the glycerol backbone. PA is then transferred to the inner mitochondrial membrane to continue cardiolipin synthesis. Fourth, magnesium-dependent phosphatidate cytidylyltransferase catalyzes the conversion of PA into CDP-diacylglycerol. Fifth, CDP-diacylglycerol--glycerol-3-phosphate 3-phosphatidyltransferase synthesizes phosphatidylglycerophosphate (PGP). Sixth, phosphatidylglycerophosphatase and protein-tyrosine phosphatase dephosphorylates PGP to form phosphatidylglycerol (PG). Last, cardiolipin synthase catalyzes the synthesis of cardiolipin by transferring a phosphatidyl group from a second CDP-diacylglycerol to PG. It requires a divalent metal cation cofactor.

Reactions among these elements
1. Dihydroxyacetone phosphate + NADH => Glycerol 3-phosphate + NAD; enzyme: Glycerol-3-phosphate dehydrogenase [NAD(+)], cytoplasmic (GPD1)

Proteins
Glycerol-3-phosphate dehydrogenase [NAD(+)], cytoplasmic (GPD1, P21695); 1-Acyl-sn-glycerol-3-phosphate acyltransferase epsilon (AGPAT5, Q9NUQ2); Phosphatidate cytidylyltransferase 2 (CDS2, O95674); CDP-diacylglycerol--glycerol-3-phosphate 3-phosphatidyltransferase, mitochondrial (PGS1, Q32NB8); Phosphatidylglycerophosphatase and protein-tyrosine phosphatase 1 (PTPMT1, Q8WUK0); Cardiolipin synthase (CRLS1, Q9UJA2); Glycerol-3-phosphate acyltransferase

Genes in the diagram
GPAM

Metabolites
CDP-DG(18:0/14:0); Coenzyme A; Cytidine monophosphate; Cytidine triphosphate; Dihydroxyacetone phosphate; Glycerol 3-phosphate; Heptadecanoyl-CoA; Hydrogen Ion; LysoPA(18:0/0:0); NAD; NADH; PA(18:0/14:0); PG(16:0/16:0); PGP(18:0/14:0); Phosphate; Pyrophosphate; Tetradecanoyl-CoA ; Water

References
PMID 16678169, PMID 21173190, PMID 22409430, PMID 18238778, PMID 16460752, PMID 24549054, PMID 7772607, PMID 14702039, PMID 17974005